flavin biosynthesis I (bacteria and plants) in Clostridium sp. HGF2
Subsystem of Generated by homology with MetaCyc database (JunGeng/Microbiota-D3), a genome-scale metabolic model of Clostridium sp. HGF2. It holds 9 reactions and 6 genes.

1. GTP cyclohydrolase II (GTP-CYCLOHYDRO-II-RXN), EC 3.5.4.25
   GTP + 3 H2O -> 2,5-diamino-6-(5-phospho-D-ribosylamino)pyrimidin-4(3H)-one + formate + diphosphate + 2 H+  (system)
   Genes: WP_008394621.1

2. diaminohydroxyphosphoribosylaminopyrimidine deaminase (RIBOFLAVINSYNDEAM-RXN), EC 3.5.4.26
   2,5-diamino-6-(5-phospho-D-ribosylamino)pyrimidin-4(3H)-one + H+ + H2O -> ammonium + 5-amino-6-(5-phospho-D-ribosylamino)uracil  (system)
   Genes: WP_008690020.1

3. 5-amino-6-(5-phosphoribosylamino)uracil reductase (RIBOFLAVINSYNREDUC-RXN), EC 1.1.1.193
   5-amino-6-(5-phospho-D-ribosylamino)uracil + NADPH + H+ -> 5-amino-6-(5-phospho-D-ribitylamino)uracil + NADP+  (system)
   Genes: WP_008690020.1

4. 5-amino-6-(5-phospho-D-ribitylamino)uracil phosphatase (RIBOPHOSPHAT-RXN), EC 3.1.3.104
   5-amino-6-(5-phospho-D-ribitylamino)uracil + H2O -> 5-amino-6-(D-ribitylamino)uracil + phosphate  (system)
   Genes: WP_009588141.1

5. 6,7-dimethyl-8-ribityllumazine synthase (LUMAZINESYN-RXN), EC 2.5.1.78
   5-amino-6-(D-ribitylamino)uracil + 1-deoxy-L-glycero-tetrulose 4-phosphate -> 6,7-dimethyl-8-(1-D-ribityl)lumazine + H+ + phosphate + 2 H2O  (system)
   Genes: WP_008394619.1

6. riboflavine synthetase;riboflavin synthase;riboflaving synthase (RIBOFLAVIN-SYN-RXN), EC 2.5.1.9
   2 6,7-dimethyl-8-(1-D-ribityl)lumazine + H+ -> 5-amino-6-(D-ribitylamino)uracil + riboflavin  (system)
   Genes: WP_008394622.1

7. riboflavin kinase (RIBOFLAVINKIN-RXN), EC 2.7.1.26
   ATP + riboflavin -> ADP + FMN + H+  (system)
   Genes: WP_009587448.1

8. FAD synthetase;FMN adenylyltransferase (FADSYN-RXN), EC 2.7.7.2
   ATP + FMN + H+ -> FAD + diphosphate  (system)
   Genes: WP_009587448.1

9. 3,4-dihydroxy-2-butanone-4-phosphate synthase;3,4-dihydroxy-2-butanone 4-phosphate synthase;3,4 dihydroxy-2-butanone-4-phosphate synthase (DIOHBUTANONEPSYN-RXN), EC 4.1.99.12
   D-ribulose 5-phosphate -> 1-deoxy-L-glycero-tetrulose 4-phosphate + formate + H+  (system)
   Genes: WP_008394621.1

Genes: WP_008394621.1, WP_009587448.1, WP_009588141.1, WP_008690020.1, WP_008394622.1, WP_008394619.1